74426.49 (emmamglass/PATHGENN): Methane metabolism
Organism: Collinsella aerofaciens
7 reactions and 13 genes.
The model file names no subsystems; reactions are grouped by the subsystem or pathway that their identifiers have in BiGG, VMH, KEGG or MetaCyc, so a group may be only a fragment of its pathway.
The model names genes by KEGG entries, such as msub:BK009_10500. These are probably homologs, not this organism's own genes.

reaction | equation | compartment | EC | gene rule | PMID
rxn07849_c: rxn07849 | Formylmethanofuran + H2O <-> Methanofuran + Formate | cytosol | 1.2.99.5 | msub:BK009_10500 or afg:AFULGI_00004370 | -
rxn33750_c: Formate dehydrogenase (NADP+) | NADP + Formate -> NADPH + CO2 | cytosol | 1.17.1.10, 1.2.1.43 | hmo:HM1_1745 or cni:Calni_1870 or sus:Acid_3510 | -
rxn33380_c: carbon-monoxide,water:ferredoxin oxidoreductase | CO2 + 3 H+ + Reducedferredoxin <-> H2O + CO + Oxidizedferredoxin | cytosol | 1.2.7.4 | dhy:DESAM_22496 or gbm:Gbem_0071 | -
rxn15964_c: 5,10-methylenetetrahydromethanopterin:glycine hydroxymethyltransferase | H4MPT + L-Serine <-> 5,10-Methylenetetrahydromethanopterin + H2O + Glycine | cytosol | 2.1.2.-, 2.1.2.1 | emt:CPZ25_004365 | -
rxn31335_c: Fructose-Bisphosphate Aldolase, Putative | Glycerone-phosphate + Glyceraldehyde3-phosphate <-> D-fructose-1,6-bisphosphate | cytosol | 4.1.2.13 | caer:CSV91_00720 | -
rxn31218_c: Fructose-1,6-Bisphosphatase, Putative / D-Fructose-1,6-Bisphosphate 1-Phosphohydrolase, Putative / Fbpase, Putative | D-fructose-1,6-bisphosphate + H2O <-> Phosphate + D-fructose-6-phosphate | cytosol | 3.1.3.11 | caer:CSV91_04305 | -
rxn34257_c: Phosphofructokinase | ATP + D-fructose-6-phosphate <-> ADP + H+ + D-fructose-1,6-bisphosphate | cytosol | 2.7.1.11 | caer:CSV91_05915 or caer:CSV91_02575 or caer:CSV91_02580 | -

Genes: caer:CSV91_04305, hmo:HM1_1745, cni:Calni_1870, sus:Acid_3510, caer:CSV91_05915, caer:CSV91_02575, caer:CSV91_02580, msub:BK009_10500, afg:AFULGI_00004370, dhy:DESAM_22496, gbm:Gbem_0071, emt:CPZ25_004365, caer:CSV91_00720